Pathway: Microbial metabolism in diverse environments - Anolis sagrei ordinatus (Brown anole) (part 1 of 2)
KEGG pathway asao01120
Organism: Anolis sagrei ordinatus (Brown anole) (Eukaryotes > Animals > Reptiles > Squamata)
The steps and any description are KEGG's general ones. This genome's genes are matched to them by orthology.
Class: Pathway map

## Pentose phosphate pathway (Pentose phosphate cycle) (module M00004, complete in this genome)
Step 1: beta-D-Glucose 6-phosphate <=> D-Glucono-1,5-lactone 6-phosphate. beta-D-Glucose 6-phosphate + NADP+ <=> D-Glucono-1,5-lactone 6-phosphate + NADPH + H+ (R02736, EC 1.1.1.363, 1.1.1.49). Catalysed by glucose-6-phosphate 1-dehydrogenase: G6PD (132767868). Alternatively: beta-D-Glucose 6-phosphate + NAD+ <=> D-Glucono-1,5-lactone 6-phosphate + NADH + H+ (R10907, EC 1.1.1.363). Catalysed by glucose-6-phosphate 1-dehydrogenase: G6PD.
Step 2: D-Glucono-1,5-lactone 6-phosphate <=> 6-Phospho-D-gluconate. D-Glucono-1,5-lactone 6-phosphate + H2O <=> 6-Phospho-D-gluconate (R02035, EC 3.1.1.31). Catalysed by 6-phosphogluconolactonase: PGLS (132768198).
Step 3: 6-Phospho-D-gluconate <=> D-Ribulose 5-phosphate. 6-Phospho-D-gluconate + NADP+ <=> D-Ribulose 5-phosphate + CO2 + NADPH + H+ (R01528, EC 1.1.1.44). Catalysed by 6-phosphogluconate dehydrogenase: PGD (132764809). Alternatively: 6-Phospho-D-gluconate + NAD+ <=> D-Ribulose 5-phosphate + CO2 + NADH + H+ (R10221, EC 1.1.1.343). Catalysed by 6-phosphogluconate dehydrogenase: PGD.
Step 4: D-Ribulose 5-phosphate <=> D-Xylulose 5-phosphate (R01529, EC 5.1.3.1). Catalysed by ribulose-phosphate 3-epimerase: RPE (132778788).
Step 5: From the product of step 3: D-Ribulose 5-phosphate <=> D-Ribose 5-phosphate. D-Ribose 5-phosphate <=> D-Ribulose 5-phosphate (R01056, EC 5.3.1.6). Catalysed by ribose 5-phosphate isomerase A: RPIA (132778424).
Step 6: D-Ribose 5-phosphate + D-Xylulose 5-phosphate <=> Sedoheptulose 7-phosphate + D-Glyceraldehyde 3-phosphate. Sedoheptulose 7-phosphate + D-Glyceraldehyde 3-phosphate <=> D-Ribose 5-phosphate + D-Xylulose 5-phosphate (R01641, EC 2.2.1.1). Catalysed by transketolase: TKTL1 (132767850), TKT (132769264).
Step 7: Sedoheptulose 7-phosphate + D-Glyceraldehyde 3-phosphate <=> D-Erythrose 4-phosphate + D-Fructose 6-phosphate (R08575, EC 2.2.1.2). Catalysed by transaldolase: TALDO1 (132771388).
Step 8: D-Erythrose 4-phosphate + D-Xylulose 5-phosphate <=> D-Fructose 6-phosphate + D-Glyceraldehyde 3-phosphate. D-Fructose 6-phosphate + D-Glyceraldehyde 3-phosphate <=> D-Erythrose 4-phosphate + D-Xylulose 5-phosphate (R01067, EC 2.2.1.1). Catalysed by transketolase: TKTL1, TKT.
Step 9: D-Fructose 6-phosphate <=> alpha-D-Glucose 6-phosphate. alpha-D-Glucose 6-phosphate <=> D-Fructose 6-phosphate (R13199, EC 5.3.1.9). Catalysed by glucose-6-phosphate isomerase: GPI (132782959).
Step 10: alpha-D-Glucose 6-phosphate <=> beta-D-Glucose 6-phosphate (R02739, EC 5.3.1.9). Catalysed by glucose-6-phosphate isomerase: GPI.

## Reductive pentose phosphate cycle (Calvin cycle) (module M00165, partly present)
Step 1: CO2 + D-Ribulose 1,5-bisphosphate <=> 3-Phospho-D-glycerate. Reaction R00024. No gene is listed for this step.
Step 2: 3-Phospho-D-glycerate <=> 3-Phospho-D-glyceroyl phosphate. ATP + 3-Phospho-D-glycerate <=> ADP + 3-Phospho-D-glyceroyl phosphate (R01512, EC 2.7.2.3). Catalysed by phosphoglycerate kinase: 132762832, 132772527.
Step 3: 3-Phospho-D-glyceroyl phosphate <=> D-Glyceraldehyde 3-phosphate. D-Glyceraldehyde 3-phosphate + Orthophosphate + NAD+ <=> 3-Phospho-D-glyceroyl phosphate + NADH + H+ (R01061, EC 1.2.1.12). Catalysed by glyceraldehyde 3-phosphate dehydrogenase (phosphorylating): GAPDH (132767553).
Step 4: D-Glyceraldehyde 3-phosphate <=> Glycerone phosphate (R01015, EC 5.3.1.1). Catalysed by triosephosphate isomerase (TIM): TPI1 (132767533).
Step 5: D-Glyceraldehyde 3-phosphate + Glycerone phosphate <=> D-Fructose 1,6-bisphosphate. D-Fructose 1,6-bisphosphate <=> Glycerone phosphate + D-Glyceraldehyde 3-phosphate (R01068, EC 4.1.2.13). Catalysed by fructose-bisphosphate aldolase, class I: ALDOC (132763362), ALDOB (132767451), ALDOA (132777813).
Step 6: D-Fructose 1,6-bisphosphate <=> D-Fructose 6-phosphate. D-Fructose 1,6-bisphosphate + H2O <=> D-Fructose 6-phosphate + Orthophosphate (R00762, EC 3.1.3.11). Catalysed by fructose-1,6-bisphosphatase I: 132767302, 132767305.
Step 7: D-Fructose 6-phosphate + D-Glyceraldehyde 3-phosphate <=> D-Erythrose 4-phosphate + D-Xylulose 5-phosphate. Reaction R01067 (TKTL1, TKT), as in step 8 of module M00004.
Step 8: D-Erythrose 4-phosphate + Glycerone phosphate <=> Sedoheptulose 1,7-bisphosphate. Sedoheptulose 1,7-bisphosphate <=> Glycerone phosphate + D-Erythrose 4-phosphate (R01829, EC 4.1.2.13). Catalysed by fructose-bisphosphate aldolase, class I: ALDOC, ALDOB, ALDOA.
Step 9: From the product of step 7: D-Erythrose 4-phosphate + D-Fructose 6-phosphate <=> Sedoheptulose 7-phosphate + D-Glyceraldehyde 3-phosphate. Reaction R08575 (TALDO1), as in step 7 of module M00004.
Step 10: From the product of step 8: Sedoheptulose 1,7-bisphosphate <=> Sedoheptulose 7-phosphate. Reaction R01845. No gene is listed for this step.
Step 11: Sedoheptulose 7-phosphate + D-Glyceraldehyde 3-phosphate <=> D-Ribose 5-phosphate + D-Xylulose 5-phosphate. Reaction R01641 (TKTL1, TKT), as in step 6 of module M00004.
Step 12: D-Ribose 5-phosphate <=> D-Ribulose 5-phosphate. Reaction R01056 (RPIA), as in step 5 of module M00004.
Step 13: From the product of step 11: D-Xylulose 5-phosphate <=> D-Ribulose 5-phosphate. Reaction R01529 (RPE), as in step 4 of module M00004.
Step 14: D-Ribulose 5-phosphate <=> D-Ribulose 1,5-bisphosphate. Reaction R01523. No gene is listed for this step.

## Further reactions
  Acetyl-CoA <=> Malonyl-CoA. ATP + Acetyl-CoA + HCO3- <=> ADP + Orthophosphate + Malonyl-CoA (R00742, EC 6.4.1.2). Catalysed by acetyl-CoA carboxylase / biotin carboxylase 2: 132780396; acetyl-CoA carboxylase / biotin carboxylase 1: ACACA (132763500).
  3-Hydroxypropionyl-CoA <=> Propenoyl-CoA. 3-Hydroxypropionyl-CoA <=> Propenoyl-CoA + H2O (R03045, EC 4.2.1.17). Catalysed by enoyl-CoA hydratase: ECHS1 (132768789); enoyl-CoA hydratase / 3-hydroxyacyl-CoA dehydrogenase / 3,2-trans-enoyl-CoA isomerase: EHHADH (132770771); enoyl-CoA hydratase / long-chain 3-hydroxyacyl-CoA dehydrogenase: HADHA (132761723).
  Propanoyl-CoA <=> (S)-Methylmalonyl-CoA. ATP + Propanoyl-CoA + HCO3- <=> ADP + Orthophosphate + (S)-Methylmalonyl-CoA (R01859, EC 6.4.1.3). Catalysed by propionyl-CoA carboxylase alpha subunit: PCCA (132771487); propionyl-CoA carboxylase beta subunit: PCCB (132770776).
  (S)-Methylmalonyl-CoA <=> (R)-Methylmalonyl-CoA. (R)-Methylmalonyl-CoA <=> (S)-Methylmalonyl-CoA (R02765, EC 5.1.99.1). Catalysed by methylmalonyl-CoA/ethylmalonyl-CoA epimerase: MCEE (132762624).
  (R)-Methylmalonyl-CoA <=> Succinyl-CoA (R00833, EC 5.4.99.2). Catalysed by methylmalonyl-CoA mutase: MMUT (132781344).
  Succinate <=> Fumarate. Quinone + Succinate <=> Hydroquinone + Fumarate (R02164, EC 1.3.5.1). Catalysed by succinate dehydrogenase (ubiquinone) flavoprotein subunit: SDHA (132778471); succinate dehydrogenase (ubiquinone) iron-sulfur subunit: SDHB (132764772); succinate dehydrogenase (ubiquinone) cytochrome b560 subunit: SDHC (132764334); succinate dehydrogenase (ubiquinone) membrane anchor subunit: SDHD (132782685).
  Fumarate <=> (S)-Malate. (S)-Malate <=> Fumarate + H2O (R01082, EC 4.2.1.2). Catalysed by fumarate hydratase, class II: FH (132778470).
  Crotonoyl-CoA <=> (S)-3-Hydroxybutanoyl-CoA. (S)-3-Hydroxybutanoyl-CoA <=> Crotonoyl-CoA + H2O (R03026, EC 4.2.1.17). Catalysed by enoyl-CoA hydratase: ECHS1; enoyl-CoA hydratase / 3-hydroxyacyl-CoA dehydrogenase / 3,2-trans-enoyl-CoA isomerase: EHHADH; enoyl-CoA hydratase / long-chain 3-hydroxyacyl-CoA dehydrogenase: HADHA.
  (S)-3-Hydroxybutanoyl-CoA <=> Acetoacetyl-CoA. (S)-3-Hydroxybutanoyl-CoA + NAD+ <=> Acetoacetyl-CoA + NADH + H+ (R01975, EC 1.1.1.35). Catalysed by 3-hydroxyacyl-CoA dehydrogenase: HADH (132776936); enoyl-CoA hydratase / 3-hydroxyacyl-CoA dehydrogenase / 3,2-trans-enoyl-CoA isomerase: EHHADH.
  Acetoacetyl-CoA <=> Acetyl-CoA. 2 Acetyl-CoA <=> CoA + Acetoacetyl-CoA (R00238, EC 2.3.1.9). Catalysed by acetyl-CoA C-acetyltransferase: ACAT2 (132761099), ACAT1 (132772177).
  Pyruvate <=> Oxaloacetate. ATP + Pyruvate + HCO3- <=> ADP + Orthophosphate + Oxaloacetate (R00344, EC 6.4.1.1). Catalysed by pyruvate carboxylase: PC (132763999).
  Oxaloacetate <=> (S)-Malate. (S)-Malate + NAD+ <=> Oxaloacetate + NADH + H+ (R00342, EC 1.1.1.37). Catalysed by malate dehydrogenase: MDH1 (132780769); malate dehydrogenase: MDH2 (132763333).
  2-Oxoglutarate <=> Isocitrate. Isocitrate + NADP+ <=> 2-Oxoglutarate + CO2 + NADPH + H+ (R00267, EC 1.1.1.42). Catalysed by isocitrate dehydrogenase: IDH2 (132762448), IDH1 (132778977), 132780777.
  Isocitrate <=> cis-Aconitate. Isocitrate <=> cis-Aconitate + H2O (R01900, EC 4.2.1.3). Catalysed by aconitate hydratase: ACO1 (132767482), ACO2 (132775986).
  cis-Aconitate <=> Citrate. Citrate <=> cis-Aconitate + H2O (R01325, EC 4.2.1.3). Catalysed by aconitate hydratase: ACO1, ACO2.
  Citrate <=> Acetyl-CoA. ATP + Citrate + CoA <=> ADP + Orthophosphate + Acetyl-CoA + Oxaloacetate (R00352, EC 2.3.3.8). Catalysed by ATP citrate (pro-S)-lyase: ACLY (132778311).
  (2S)-Ethylmalonyl-CoA <=> (2R)-Ethylmalonyl-CoA (R09979, EC 5.1.99.1). Catalysed by methylmalonyl-CoA/ethylmalonyl-CoA epimerase: MCEE.
  Oxaloacetate + Acetyl-CoA <=> Citrate. Citrate + CoA <=> Acetyl-CoA + H2O + Oxaloacetate (R00351, EC 2.3.3.1). Catalysed by citrate synthase: CS (132768322).
  Isocitrate <=> Oxalosuccinate. Isocitrate + NADP+ <=> Oxalosuccinate + NADPH + H+ (R01899, EC 1.1.1.42). Catalysed by isocitrate dehydrogenase: IDH2, IDH1, 132780777.
  Oxalosuccinate <=> 2-Oxoglutarate. Oxalosuccinate <=> 2-Oxoglutarate + CO2 (R00268, EC 1.1.1.42). Catalysed by isocitrate dehydrogenase: IDH2, IDH1, 132780777.
  2-Oxoglutarate <=> L-Glutamate. L-Glutamate + NADP+ + H2O <=> 2-Oxoglutarate + Ammonia + NADPH + H+ (R00248, EC 1.4.1.3). Catalysed by glutamate dehydrogenase (NAD(P)+): 132769037, GLUD1 (132771236).
  Glutaryl-CoA <=> Crotonoyl-CoA. Glutaryl-CoA + Electron-transferring flavoprotein <=> Crotonoyl-CoA + Reduced electron-transferring flavoprotein + CO2 (R02488, EC 1.3.8.6). Catalysed by glutaryl-CoA dehydrogenase: GCDH (132768041).
  L-2-Aminoadipate <=> 2-Oxoadipate. L-2-Aminoadipate + 2-Oxoglutarate <=> 2-Oxoadipate + L-Glutamate (R01939, EC 2.6.1.39). Catalysed by kynurenine/2-aminoadipate aminotransferase: 132775458, 132776736.
  Glycine <=> L-Serine. 5,10-Methylenetetrahydrofolate + Glycine + H2O <=> Tetrahydrofolate + L-Serine (R00945, EC 2.1.2.1). Catalysed by glycine hydroxymethyltransferase: SHMT2 (132767731), SHMT1 (132781562).
  L-Serine <=> Hydroxypyruvate. L-Serine + Glyoxylate <=> Hydroxypyruvate + Glycine (R00588, EC 2.6.1.45). Catalysed by alanine-glyoxylate transaminase / serine-glyoxylate transaminase / serine-pyruvate transaminase: AGXT (132770781).
  Hydroxypyruvate <=> D-Glycerate. D-Glycerate + NAD+ <=> Hydroxypyruvate + NADH + H+ (R01388, EC 1.1.1.81). Catalysed by glyoxylate/hydroxypyruvate reductase: GRHPR (132768119).
  D-Glycerate <=> 2-Phospho-D-glycerate. D-Glycerate + ATP <=> 2-Phospho-D-glycerate + ADP (R08572, EC 2.7.1.165). Catalysed by glycerate 2-kinase: GLYCTK (132769169).
  2-Phospho-D-glycerate <=> Phosphoenolpyruvate. 2-Phospho-D-glycerate <=> Phosphoenolpyruvate + H2O (R00658, EC 4.2.1.11). Catalysed by enolase 1/2/3: ENO1 (132764850), ENO2 (132767531), ENO3 (132777476).
  5-Carboxy-2-pentenoyl-CoA <=> (3S)-3-Hydroxyadipyl-CoA. 5-Carboxy-2-pentenoyl-CoA + H2O <=> (3S)-3-Hydroxyadipyl-CoA (R06942, EC 4.2.1.17). Catalysed by enoyl-CoA hydratase: ECHS1; enoyl-CoA hydratase / 3-hydroxyacyl-CoA dehydrogenase / 3,2-trans-enoyl-CoA isomerase: EHHADH; enoyl-CoA hydratase / long-chain 3-hydroxyacyl-CoA dehydrogenase: HADHA.
  (3S)-3-Hydroxyadipyl-CoA <=> 3-Oxoadipyl-CoA. (3S)-3-Hydroxyadipyl-CoA + NAD+ <=> 3-Oxoadipyl-CoA + NADH + H+ (R06941, EC 1.1.1.35). Catalysed by 3-hydroxyacyl-CoA dehydrogenase: HADH; enoyl-CoA hydratase / 3-hydroxyacyl-CoA dehydrogenase / 3,2-trans-enoyl-CoA isomerase: EHHADH.
  Oxaloacetate <=> L-Aspartate. L-Aspartate + 2-Oxoglutarate <=> Oxaloacetate + L-Glutamate (R00355, EC 2.6.1.1). Catalysed by aspartate aminotransferase, cytoplasmic: GOT1 (132770842), GOT1L1 (132782517); aspartate aminotransferase, mitochondrial: GOT2 (132782956).
  Pyruvate <=> L-Alanine. L-Alanine + 2-Oxoglutarate <=> Pyruvate + L-Glutamate (R00258, EC 2.6.1.2). Catalysed by alanine transaminase: GPT (132775177), 132775179, GPT2 (132782899).
  Acetate <=> Acetyl-CoA. ATP + Acetate + CoA <=> AMP + Diphosphate + Acetyl-CoA (R00235, EC 6.2.1.1). Catalysed by acetyl-CoA synthetase: ACSS1 (132761562), 132764583, ACSS2 (132773252).
  Formate + Tetrahydrofolate <=> 10-Formyltetrahydrofolate. Tetrahydrofolate + Formate + ATP <=> ADP + Orthophosphate + 10-Formyltetrahydrofolate (R00943, EC 6.3.4.3). Catalysed by methylenetetrahydrofolate dehydrogenase (NADP+) / methenyltetrahydrofolate cyclohydrolase / formyltetrahydrofolate synthetase: MTHFD1 (132761444).
  10-Formyltetrahydrofolate <=> 5,10-Methenyltetrahydrofolate. 5,10-Methenyltetrahydrofolate + H2O <=> 10-Formyltetrahydrofolate + H+ (R01655, EC 3.5.4.9). Catalysed by methylenetetrahydrofolate dehydrogenase (NADP+) / methenyltetrahydrofolate cyclohydrolase / formyltetrahydrofolate synthetase: MTHFD1.
  5,10-Methenyltetrahydrofolate <=> 5,10-Methylenetetrahydrofolate. 5,10-Methylenetetrahydrofolate + NADP+ <=> 5,10-Methenyltetrahydrofolate + NADPH (R01220, EC 1.5.1.5). Catalysed by methylenetetrahydrofolate dehydrogenase (NADP+) / methenyltetrahydrofolate cyclohydrolase / formyltetrahydrofolate synthetase: MTHFD1.
  (2R)-3-Sulfolactate <=> 3-Sulfopyruvate. (2R)-3-Sulfolactate + NAD+ <=> 3-Sulfopyruvate + NADH + H+ (R07136, EC 1.1.1.37). Catalysed by malate dehydrogenase: MDH1; malate dehydrogenase: MDH2.
  3-Oxopropanoate <=> Acetyl-CoA. 3-Oxopropanoate + CoA + NAD+ <=> Acetyl-CoA + CO2 + NADH + H+ (R00705, EC 1.2.1.18, 1.2.1.27). Catalysed by malonate-semialdehyde dehydrogenase (acetylating) / methylmalonate-semialdehyde dehydrogenase: ALDH6A1 (132764658).
  3-Oxopropanoate <=> Acetyl-CoA. 3-Oxopropanoate + CoA + NADP+ <=> Acetyl-CoA + CO2 + NADPH + H+ (R00706, EC 1.2.1.18). Catalysed by malonate-semialdehyde dehydrogenase (acetylating) / methylmalonate-semialdehyde dehydrogenase: ALDH6A1.
  Glycerone <=> Glycerone phosphate. ATP + Glycerone <=> ADP + Glycerone phosphate (R01011, EC 2.7.1.29). Catalysed by triose/dihydroxyacetone kinase / FAD-AMP lyase (cyclizing): TKFC (132772163).
  D-Fructose 6-phosphate <=> D-Fructose 1,6-bisphosphate. ATP + D-Fructose 6-phosphate <=> ADP + D-Fructose 1,6-bisphosphate (R00756, EC 2.7.1.11). Catalysed by 6-phosphofructokinase 1: 132767708, PFKL (132770753), PFKP (132778961).
  (S)-Malate <=> Pyruvate + CO2. (S)-Malate + NADP+ <=> Pyruvate + CO2 + NADPH + H+ (R00216, EC 1.1.1.40). Catalysed by malate dehydrogenase (oxaloacetate-decarboxylating)(NADP+): ME1 (132760766), ME3 (132772251).
  Sulfate <=> Adenylyl sulfate. ATP + Sulfate <=> Diphosphate + Adenylyl sulfate (R00529, EC 2.7.7.4). Catalysed by 3'-phosphoadenosine 5'-phosphosulfate synthase: PAPSS2 (132771128), PAPSS1 (132776939).
  Adenylyl sulfate <=> 3'-Phosphoadenylyl sulfate. ATP + Adenylyl sulfate <=> ADP + 3'-Phosphoadenylyl sulfate (R00509, EC 2.7.1.25). Catalysed by 3'-phosphoadenosine 5'-phosphosulfate synthase: PAPSS2, PAPSS1.
  Acetaldehyde <=> Acetate. Acetaldehyde + NAD+ + H2O <=> Acetate + NADH + H+ (R00710, EC 1.2.1.3). Catalysed by aldehyde dehydrogenase (NAD+): 132763267, ALDH16A1 (132777934), ALDH2 (132781681); aldehyde dehydrogenase family 9 member A1: ALDH9A1 (132774302); aldehyde dehydrogenase family 7 member A1: ALDH7A1 (132767248).
  Acetaldehyde <=> Acetate. Acetaldehyde + NADP+ + H2O <=> Acetate + NADPH + H+ (R00711, EC 1.2.1.5). Catalysed by aldehyde dehydrogenase (NAD(P)+): 132761915, 132773317.
  Ethylene oxide <=> Ethylene glycol. Ethylene oxide + H2O <=> Ethylene glycol (R05842, EC 3.3.2.10). Catalysed by soluble epoxide hydrolase / lipid-phosphate phosphatase: EPHX2 (132761640).
  Glycolate <=> Glyoxylate. Glycolate + NADP+ <=> Glyoxylate + NADPH + H+ (R00465, EC 1.1.1.79). Catalysed by glyoxylate/hydroxypyruvate reductase: GRHPR.
  Glycolate <=> Glyoxylate. Glycolate + Oxygen <=> Glyoxylate + Hydrogen peroxide (R00475, EC 1.1.3.15). Catalysed by (S)-2-hydroxy-acid oxidase: HAO2 (132767513), HAO1 (132781434).
  Succinate <=> Succinyl-CoA. ITP + Succinate + CoA <=> IDP + Orthophosphate + Succinyl-CoA (R00727, EC 6.2.1.4). Catalysed by succinyl-CoA synthetase alpha subunit: SUCLG1 (132777086); succinyl-CoA synthetase beta subunit: 132763260, SUCLG2 (132769416), 132779818, 132779819, 132779820, 132779821, SUCLA2 (132780995).
  Pyruvate <=> Phosphoenolpyruvate. ATP + Pyruvate <=> ADP + Phosphoenolpyruvate (R00200, EC 2.7.1.40). Catalysed by pyruvate kinase: PKM (132762508).
  Pyruvate <=> Acetyl-CoA. Pyruvate + CoA + NAD+ <=> Acetyl-CoA + CO2 + NADH + H+ (R00209, EC 1.2.1.104). Catalysed by pyruvate dehydrogenase E1 component subunit alpha: PDHA1 (132771715); pyruvate dehydrogenase E1 component subunit beta: PDHB (132769441); dihydrolipoyl dehydrogenase: DLD (132776579); pyruvate dehydrogenase E2 component (dihydrolipoyllysine-residue acetyltransferase): DLAT (132782803).
  Succinate semialdehyde <=> Succinate. Succinate semialdehyde + NAD+ + H2O <=> Succinate + NADH + H+ (R00713, EC 1.2.1.24). Catalysed by succinate-semialdehyde dehydrogenase: ALDH5A1 (132774640).
  Oxaloacetate <=> Phosphoenolpyruvate. GTP + Oxaloacetate <=> GDP + Phosphoenolpyruvate + CO2 (R00431, EC 4.1.1.32). Catalysed by phosphoenolpyruvate carboxykinase (GTP): PCK1 (132773102), PCK2 (132777613).
  Oxaloacetate <=> Phosphoenolpyruvate. ITP + Oxaloacetate <=> IDP + Phosphoenolpyruvate + CO2 (R00726, EC 4.1.1.32). Catalysed by phosphoenolpyruvate carboxykinase (GTP): PCK1, PCK2.
  L-Glutamate <=> 2-Oxoglutarate. L-Glutamate + NAD+ + H2O <=> 2-Oxoglutarate + Ammonia + NADH + H+ (R00243, EC 1.4.1.3). Catalysed by glutamate dehydrogenase (NAD(P)+): 132769037, GLUD1.
  2-Oxoglutarate <=> Succinyl-CoA. 2-Oxoglutarate + CoA + NAD+ <=> Succinyl-CoA + CO2 + NADH + H+ (R08549, EC 1.2.1.105). Catalysed by 2-oxoglutarate dehydrogenase E1 component: OGDHL (132771242), OGDH (132782418); dihydrolipoyl dehydrogenase: DLD; 2-oxoglutarate dehydrogenase E2 component (dihydrolipoamide succinyltransferase): DLST (132764458).
  L-Glutamate <=> 4-Aminobutanoate. L-Glutamate <=> 4-Aminobutanoate + CO2 (R00261, EC 4.1.1.15). Catalysed by glutamate decarboxylase: 132774520, GAD1 (132776821), GAD2 (132778920).
